One subsystem of AUG15_reduced_model_CF_WT_P6_Bio143 (LewisLabUCSD/iCHO3K), a genome-scale metabolic model of an organism or community that the file does not name: 55 reactions and 25 genes.

reaction | equation | compartment | EC | gene rule | PMID
acetoacetate intracellular transport unknown mechanism | acetoacetate [cytosol] <-> acetoacetate [peroxisome] | several | - | - | -
acetaldehyde peroxisomal diffusion | acetaldehyde [peroxisome] <-> acetaldehyde [cytosol] | several | - | - | -
intracellular transport (peroxisome) | Dihydroxyacetone phosphate acyl ester [cytosol] <-> Dihydroxyacetone phosphate acyl ester [peroxisome] | several | - | - | -
ADP transporter, peroxisomal | adp c10h12n5o10p2 [cytosol] <-> adp c10h12n5o10p2 [peroxisome] | several | - | Slc25a17 | -
AMP transporter, peroxisome | amp c10h12n5o7p [cytosol] <-> amp c10h12n5o7p [peroxisome] | several | - | Slc25a17 | -
fatty acid intracellular transport | atp c10h12n5o13p3 [cytosol] + h2o [cytosol] + arachidyl coenzyme a [cytosol] -> H+ [cytosol] + phosphate [cytosol] + adp c10h12n5o10p2 [cytosol] + arachidyl coenzyme a [peroxisome] | several | - | Slc27a1 or Slc27a4 or Cd36 | -
fatty acid intracellular transport | cervonyl coenzyme a [cytosol] <-> cervonyl coenzyme a [peroxisome] | several | - | - | -
fatty acid intracellular transport | atp c10h12n5o13p3 [cytosol] + h2o [cytosol] + clupanodonyl coa [cytosol] -> H+ [cytosol] + phosphate [cytosol] + adp c10h12n5o10p2 [cytosol] + clupanodonyl coa [peroxisome] | several | - | - | -
coenzyme A transport, peroxisomal | CoA [cytosol] <-> CoA [peroxisome] | several | - | Slc25a17 | -
lipid, flip-flop intracellular transport | 3alpha,7alpha-dihydroxy-5beta-cholestanate [mitochondrion] <-> 3alpha,7alpha-dihydroxy-5beta-cholestanate [peroxisome] | several | - | - | -
Transport of 13-Docosenoylcoa into Peroxisomes | atp c10h12n5o13p3 [cytosol] + h2o [cytosol] + Docosenoyl-CoA [cytosol] -> H+ [cytosol] + phosphate [cytosol] + adp c10h12n5o10p2 [cytosol] + Docosenoyl-CoA [peroxisome] | several | - | Abcd1 and Abcd2 | -
EDRxns038 | (5z,9e,14z)-(8xi,11r,12s)-11,12-epoxy-8-hydroxyicosa-5,9,14-trienoate [peroxisome] <-> (5z,9e,14z)-(8xi,11r,12s)-11,12-epoxy-8-hydroxyicosa-5,9,14-trienoate [extracellular space] | several | - | Slc27a1 | -
fatty acid intracellular transport | atp c10h12n5o13p3 [cytosol] + h2o [cytosol] + eicosatetranoyl coenzyme a [cytosol] -> H+ [cytosol] + phosphate [cytosol] + adp c10h12n5o10p2 [cytosol] + eicosatetranoyl-coa; (8z,11z,14z,17z)-eicosatetraenoyl-coa [peroxisome] | several | - | Abcd1 and Abcd2 | -
ethanol reversible peroxisomal transport | ethanol [cytosol] <-> ethanol [peroxisome] | several | - | - | -
FADH2 transporter, peroxisomal | FADH2 [cytosol] <-> FADH2 [peroxisome] | several | - | - | -
FAD transporter, peroxisomal | FAD [cytosol] <-> FAD [peroxisome] | several | - | Slc25a17 | -
lipid, flip-flop intracellular transport | farnesyl diphosphate [peroxisome] <-> farnesyl diphosphate [endoplasmic reticulum] | several | - | - | -
hydrogen peroxide peroxisomal transport via diffusion | hydrogen peroxide [cytosol] <-> hydrogen peroxide [peroxisome] | several | - | - | -
fatty acid intracellular transport | hexacosanoyl coa n c260coa c47h82n7o17p3s [cytosol] <-> hexacosanoyl coa n c260coa c47h82n7o17p3s [peroxisome] | several | - | - | -
7Alpha-Hydroxycholest-4-En-3-One 12Alpha-Hydroxylase | (25r)-3alpha,7alpha,12alpha-trihydroxy-5beta-cholestan-26-oyl coenzyme a [cytosol] <-> 3alpha,7alpha,12alpha-trihydroxy-5beta-cholestanoyl-coa [peroxisome] | several | - | LOC100770995 | -
HMR_3017 | atp c10h12n5o13p3 [cytosol] + h2o [cytosol] + 13z-eicosenoyl coenzyme a [cytosol] -> H+ [cytosol] + phosphate [cytosol] + adp c10h12n5o10p2 [cytosol] + 13z-eicosenoyl coenzyme a [peroxisome] | several | - | Idh3g or Pdzd4 or Abcd1 or Slc6a8 or Pnck or Dusp9 or Ssr4 or Srpk3 or Bcap31 or Plxnb3 or L1cam | -
HMR 3023 | 17z-hexacosenoyl coenzyme a [cytosol] -> 17z-hexacosenoyl coenzyme a [peroxisome] | several | - | Abcd1 | -
hypoxanthine diffusion in peroxisome | hypoxanthine [cytosol] -> hypoxanthine [peroxisome] | several | - | - | -
NADH transporter, peroxisome | NADH [cytosol] <-> NADH [peroxisome] | several | - | Slc25a17 | -
transport of NAD into peroxisome | NAD+ [peroxisome] <-> NAD+ [cytosol] | several | - | - | -
fatty acid intracellular transport | atp c10h12n5o13p3 [cytosol] + h2o [cytosol] + 9-octadecenoyl-coa; cis-9-octadecenoyl-coa [cytosol] <-> H+ [cytosol] + phosphate [cytosol] + adp c10h12n5o10p2 [cytosol] + 9-octadecenoyl coenzyme a [peroxisome] | several | - | - | -
Phosphate transporter, peroxisome | phosphate [cytosol] <-> phosphate [peroxisome] | several | - | - | -
pristcoa peroxisomal transport | pristanoyl-coa; 2,6,10,14-tetramethylpentadecanoyl-coa [peroxisome] <-> pristanoyl-coa; 2,6,10,14-tetramethylpentadecanoyl-coa [cytosol] | several | - | - | -
Sterol carrier protein 2 | phytanoyl-coa(4-) [cytosol] <-> phytanoyl-coa(4-) [peroxisome] | several | - | Scp2 | -
Sterol carrier protein 2 | 4,8 dimethylnonanoyl-coa [cytosol] <-> 4,8 dimethylnonanoyl-coa [peroxisome] | several | - | Scp2 | -
succinate transporter, peroxisome | succinate [cytosol] <-> succinate [peroxisome] | several | - | - | -
fatty acid intracellular transport | tetracosahexaenoyl coenzyme a [cytosol] <-> tetracosahexaenoyl coenzyme a [peroxisome] | several | - | - | -
fatty acid intracellular transport | tetracosapentaenoyl coenzyme a, n-6 [cytosol] <-> tetracosapentaenoyl coenzyme a, n-6 [peroxisome] | several | - | - | -
fatty acid intracellular transport | tetracosatetraenoyl coenzyme a [cytosol] <-> tetracosatetraenoyl coenzyme a [peroxisome] | several | - | - | -
urate export from peroxisome | urate c5h4n4o3 [peroxisome] -> urate c5h4n4o3 [cytosol] | several | - | - | -
Neurotransmitter:Sodium Symporter (NSS) TCDB:2.A.22.3.3 | taurine c2h7no3s [cytosol] -> taurine c2h7no3s [peroxisome] | several | - | Slc6a6 | -
MCT 1 Transport reaction | (r)-mevalonate; 3,5-dihydroxy-3-methylvaleric acid [cytosol] <-> (r)-mevalonate; 3,5-dihydroxy-3-methylvaleric acid [peroxisome] | several | - | Slc16a1 | -
Oxoglutarate/isocitrate carrier, mitochondrial | 2-oxoglutarate [cytosol] + isocitrate [mitochondrion] <-> 2-oxoglutarate [mitochondrion] + isocitrate [cytosol] | several | - | Slc25a1 | -
Active transport | 2-oxoglutarate [cytosol] + isocitrate [peroxisome] <-> isocitrate [cytosol] + 2-oxoglutarate [peroxisome] | several | - | - | -
ATP-binding Cassette (ABC) TCDB:3.A.1.203.3 | atp c10h12n5o13p3 [cytosol] + h2o [cytosol] + arachidonic acid [cytosol] -> H+ [cytosol] + phosphate [cytosol] + adp c10h12n5o10p2 [cytosol] + arachidonic acid [peroxisome] | several | - | Abca1 | -
ATP-binding Cassette (ABC) TCDB:3.A.1.203.3 | atp c10h12n5o13p3 [cytosol] + h2o [cytosol] + linoleic coenzyme a [cytosol] -> H+ [cytosol] + phosphate [cytosol] + adp c10h12n5o10p2 [cytosol] + linoleic coenzyme a [peroxisome] | several | - | Abcd1 | -
Major Facilitator(MFS) TCDB:2.A.1.13.1 | H+ [peroxisome] + (s)-lactate [peroxisome] <-> H+ [cytosol] + (s)-lactate [cytosol] | several | - | Slc16a1 | -
ATP-binding Cassette (ABC) TCDB:3.A.1.203.1 | atp c10h12n5o13p3 [cytosol] + h2o [cytosol] + 3alpha,7alpha,12alpha-trihydroxy-5beta-cholestanoate [cytosol] -> H+ [cytosol] + phosphate [cytosol] + adp c10h12n5o10p2 [cytosol] + 3alpha,7alpha,12alpha-trihydroxy-5beta-cholestanoate [peroxisome] | several | - | Abcd3 | -
ATP-binding Cassette (ABC) TCDB:3.A.1.203.1 | atp c10h12n5o13p3 [cytosol] + h2o [cytosol] + 3alpha,7alpha-dihydroxy-5beta-cholestanate [cytosol] -> H+ [cytosol] + phosphate [cytosol] + adp c10h12n5o10p2 [cytosol] + 3alpha,7alpha-dihydroxy-5beta-cholestanate [peroxisome] | several | - | Abcd3 | -
HMR_7596 | o-alkylglycerone phosphate(2-) [cytosol] <-> o-alkylglycerone phosphate(2-) [peroxisome] | several | - | - | -
HMR_2575 | 5,8,11,14,17-eicosapentenoic acid [cytosol] <-> 5,8,11,14,17-eicosapentenoic acid [peroxisome] | several | - | - | -
Transport of Bytyrylcarnitine from Peroxisomes | butyryl carnitine [peroxisome] <-> butyryl carnitine [cytosol] | several | - | Slc25a20 | -
Esterification of Butyrylcoa to Butyrylcarnitine for Transport | butanoyl-coa + l-carnitine <-> CoA + butyryl carnitine | peroxisome | - | Crot | -
Esterification of Of Hexanoylcoa for Transport into Cytosol | l-carnitine + hexanoyl-coa (n-c6:0coa) <-> CoA + hexanoyl carnitine | peroxisome | - | Crot | -
Transport of Hexanoylcarnitine into Cytosol | hexanoyl carnitine [peroxisome] <-> hexanoyl carnitine [cytosol] | several | - | Slc25a20 | -
carnitine-propcarnitine carrier, peroxisomal | l-carnitine [cytosol] + propionyl-carnitine [peroxisome] -> l-carnitine [peroxisome] + propionyl-carnitine [cytosol] | several | - | - | -
carnitine/acyl carnitine translocase, peroxisome | l-carnitine [peroxisome] + Malonylcarnitine [cytosol] -> l-carnitine [cytosol] + Malonylcarnitine [peroxisome] | several | - | - | -
carnitine/acyl carnitine translocase, peroxisome | l-carnitine [cytosol] + octanoyl carnitine [peroxisome] -> l-carnitine [peroxisome] + octanoyl carnitine [cytosol] | several | - | Crot | -
carnitine/acyl carnitine translocase, peroxisome | l-carnitine [cytosol] + linoleyl carnitine [peroxisome] -> l-carnitine [peroxisome] + linoleyl carnitine [cytosol] | several | - | - | -
carnitine/acyl carnitine translocase, ER | l-carnitine [cytosol] + c20:4 carnitine [endoplasmic reticulum] <-> l-carnitine [endoplasmic reticulum] + c20:4 carnitine [cytosol] | several | - | - | -

Subsystem: TRANSPORT, PEROXISOMAL